Beta-alanine metabolism in Salmonella enterica subsp enterica serovar Typhi str E98 3139
Subsystem of AGORA2 Salmonella enterica subsp enterica serovar Typhi str E98 3139, a genome-scale metabolic model of Salmonella enterica subsp enterica serovar Typhi str E98 3139, version 2.01. It holds 4 reactions and 3 genes.

reaction | equation | compartment | EC | gene rule | PMID
ABUTD: Aminobutyraldehyde Dehydrogenase | 4-Aminobutanal + H2O + NAD+ => 4-Aminobutanoate + 2 H+ + NADH | cytosol | 1.2.1.-, 1.2.1.19, 1.2.1.3 | Salmonellentericaenterica_010200008151 or Salmonellentericaenterica_010200009451 | -
ABUTR: 4-Aminobutyraldehyde:nad[c]+ oxidoreductase | 4-Aminobutanal + H2O + NADP+ <=> 4-Aminobutanoate + 2 H+ + NADPH | cytosol | 1.2.1.3 | Salmonellentericaenterica_010200008151 | -
ASP1DC: Aspartate 1-Decarboxylase | L-aspartate + H+ => beta-alanine + CO2 | cytosol | 4.1.1.11, 4.1.1.15 | 496064.4.1926.peg | -
BAMPPALDOX: Beta-Aminopropion Aldehyde:NAD+ Oxidoreductase | beta-Aminopropion aldehyde + H2O + NAD+ => beta-alanine + 2 H+ + NADH | cytosol | - | Salmonellentericaenterica_010200008151 | -